Pentose phosphate pathway in Pseudomonas aeruginosa 152504
Subsystem of AGORA2 Pseudomonas aeruginosa 152504, a genome-scale metabolic model of Pseudomonas aeruginosa 152504, version 2.01. It holds 19 reactions and 17 genes.
Reactions are grouped by the subsystem they have in other AGORA2 strains.

- FAD + D-gluconate -> 2-Dehydro-D-gluconate + FADH2 in the cytoplasm. gluconate 2-dehydrogenase (acceptor) (EC 1.1.99.3), encoded by PA15_RS30035 or PA15_RS30030 or PA15_RS30040.
- ATP + 2-deoxy-D-ribose -> 2-deoxy-D-ribose 5-phosphate(2-) + ADP + H+ in the cytoplasm. Deoxyribokinase (EC 2.7.1.15), encoded by PA15_RS28400.
- Sedoheptulose 1,7-bisphosphate <-> Dihydroxyacetone phosphate + D-Erythrose 4-phosphate in the cytoplasm. Sedoheptulose 1,7-bisphosphate D-glyceraldehyde-3-phosphate-lyase (EC 4.1.2.13), encoded by PA15_RS14620.
- Glyceraldehyde 3-phosphate + Sedoheptulose 7-phosphate <-> D-Erythrose 4-phosphate + D-Fructose 6-phosphate in the cytoplasm. Transaldolase (EC 2.2.1.2), encoded by 983919.3.576_41.peg.
- D-Erythrose 4-phosphate + D-xylulose 5-phosphate(2-) <-> D-Fructose 6-phosphate + Glyceraldehyde 3-phosphate in the cytoplasm. Transketolase (EC 2.2.1.1), encoded by 983919.3.2960_42.peg.
- alpha-D-Ribose 5-phosphate + D-xylulose 5-phosphate(2-) <-> Glyceraldehyde 3-phosphate + Sedoheptulose 7-phosphate in the cytoplasm. Transketolase (EC 2.2.1.1), encoded by 983919.3.2960_42.peg.
- D-Glucose 6-phosphate + NADP+ -> 6-phospho-D-glucono-1,5-lactone + H+ + NADPH in the cytoplasm. glucose 6-phosphate dehydrogenase, encoded by PA15_RS19890 or PA15_RS04370.
- 6-phospho-D-glucono-1,5-lactone + H2O -> 6-Phospho-D-gluconate + H+ in the cytoplasm. 6-Phosphogluconolactonase (EC 3.1.1.31), encoded by 983919.3.6194_31.peg.
- 6-Phospho-D-gluconate -> 2-Dehydro-3-deoxy-D-gluconate 6-phosphate + H2O in the cytoplasm. 6-phosphogluconate dehydratase (EC 4.2.1.12), encoded by 983919.3.4576_2.peg.
- 2-Dehydro-3-deoxy-D-gluconate 6-phosphate -> Glyceraldehyde 3-phosphate + Pyruvate in the cytoplasm. 2-dehydro-3-deoxy-phosphogluconate aldolase (EC 4.1.2.14), no gene assigned.
- D-glucose [periplasm] + H2O [periplasm] + Ubiquinone-8 [cytoplasm] -> D-gluconate [periplasm] + H+ [periplasm] + Ubiquinol-8 [cytoplasm]. Glucose dehydrogenase (ubiquinone-8 as acceptor), periplasmatic, no gene assigned.
- ATP + D-gluconate -> 6-Phospho-D-gluconate + ADP + H+ in the cytoplasm. gluconokinase (EC 2.7.1.12), encoded by PA15_RS30300.
- beta D-glucose + Menaquinone 8 <-> Gluconolactone + Menaquinol 8 in the cytoplasm. beta-D-Glucose:quinone 1-oxoreductase (menaquinone), encoded by 983919.3.5511_17.peg.
- beta D-glucose + Ubiquinone-8 -> Gluconolactone + Ubiquinol-8 in the cytoplasm. beta-D-Glucose:quinone 1-oxoreductase (ubiquinone), irreversible, encoded by 983919.3.5511_17.peg.
- ATP + D-ribose -> ADP + H+ + alpha-D-Ribose 5-phosphate in the cytoplasm. Ribokinase (EC 2.7.1.15), encoded by PA15_RS28400.
- ATP + alpha-D-Ribose 5-phosphate <-> AMP + H+ + 5-Phospho-alpha-D-ribose 1-diphosphate in the cytoplasm. Phosphoribosylpyrophosphate Synthetase (EC 2.7.6.1), encoded by PA15_RS21745.
- D-ribulose 5-phosphate(2-) <-> D-xylulose 5-phosphate(2-) in the cytoplasm. Ribulose 5-Phosphate 3-Epimerase (EC 5.1.3.1), encoded by PA15_RS14345.
- phosphate + D-xylulose 5-phosphate(2-) -> Acetyl phosphate + Glyceraldehyde 3-phosphate + H2O in the cytoplasm. D-Xylulose 5-phosphate D-glyceraldehyde-3-phosphate-lyase (EC 4.1.2.22), encoded by PA15_RS06530.
- ATP + D-xylulose -> ADP + H+ + D-xylulose 5-phosphate(2-) in the cytoplasm. Xylulokinase (EC 2.7.1.17), encoded by PA15_RS30390.